A KEGG organism pathway
Organism: Rhodococcus sp. WB1 (Prokaryotes > Bacteria > Actinomycetota > Rhodococcus)
Genes are placed on KEGG's reference pathway by orthology. The organism may not use every step.

## Reaction sequence 1 (genes listed for only part of it)
Step 1: trans-Cinnamate => cis-3-(3-Carboxyethenyl)-3,5-cyclohexadiene-1,2-diol. trans-Cinnamate + Oxygen + NADH + H+ <=> cis-3-(3-Carboxyethenyl)-3,5-cyclohexadiene-1,2-diol + NAD+ (R06783, EC 1.14.12.19). Catalysed by 3-phenylpropionate/trans-cinnamate dioxygenase ferredoxin reductase component: A4U64_02100, A4U64_13865, A4U64_15250, A4U64_22310, A4U64_26570; 3-phenylpropionate/trans-cinnamate dioxygenase subunit alpha: A4U64_15235; 3-phenylpropionate/trans-cinnamate dioxygenase subunit beta: A4U64_15230; 3-phenylpropionate/trans-cinnamate dioxygenase ferredoxin component: A4U64_15225, A4U64_22320.
Step 2: cis-3-(3-Carboxyethenyl)-3,5-cyclohexadiene-1,2-diol => trans-2,3-Dihydroxycinnamate. Reaction R06785. No gene is listed for this step.
Step 3: From the substrate of step 1: trans-Cinnamate => trans-3-Hydroxycinnamate. Reaction R06781. No gene is listed for this step.
Step 4: trans-3-Hydroxycinnamate => trans-2,3-Dihydroxycinnamate. trans-3-Hydroxycinnamate + Oxygen + NADH + H+ <=> trans-2,3-Dihydroxycinnamate + H2O + NAD+ (R06787, EC 1.14.13.127). Catalysed by 3-(3-hydroxy-phenyl)propionate hydroxylase: A4U64_00410, A4U64_15270, A4U64_15635, A4U64_24810, A4U64_25025.
Step 5: trans-2,3-Dihydroxycinnamate => 2-Hydroxy-6-ketononatrienedioate. trans-2,3-Dihydroxycinnamate + Oxygen <=> 2-Hydroxy-6-ketononatrienedioate (R06788, EC 1.13.11.16). Catalysed by 2,3-dihydroxyphenylpropionate 1,2-dioxygenase: mhpB (A4U64_15525).
Step 6: 2-Hydroxy-6-ketononatrienedioate => 2-Hydroxy-2,4-pentadienoate. 2-Hydroxy-6-ketononatrienedioate + H2O <=> 2-Hydroxy-2,4-pentadienoate + Fumarate (R06789, EC 3.7.1.14). Catalysed by 2-hydroxy-6-oxonona-2,4-dienedioate hydrolase: A4U64_15530.
Step 7: 2-Hydroxy-2,4-pentadienoate => 4-Hydroxy-2-oxopentanoate. 2-Hydroxy-2,4-pentadienoate + H2O <=> 4-Hydroxy-2-oxopentanoate (R02601, EC 4.2.1.80). Catalysed by 2-keto-4-pentenoate hydratase: A4U64_02470, A4U64_15205, A4U64_16480, A4U64_20885.
Step 8: 4-Hydroxy-2-oxopentanoate => Acetaldehyde. Acetaldehyde + Pyruvate <=> 4-Hydroxy-2-oxopentanoate (R00750, EC 4.1.3.39). Catalysed by 4-hydroxy 2-oxovalerate aldolase: A4U64_02480, A4U64_15215, A4U64_16415, A4U64_20875.
Step 9: Acetaldehyde <=> Acetyl-CoA. Acetaldehyde + CoA + NAD+ <=> Acetyl-CoA + NADH + H+ (R00228, EC 1.2.1.10). Catalysed by acetaldehyde dehydrogenase: A4U64_02475, A4U64_15210, A4U64_16410, A4U64_20880.

## Further reactions
- 2-(1,2-Epoxy-1,2-dihydrophenyl)acetyl-CoA <=> 2-Oxepin-2(3H)-ylideneacetyl-CoA (R09837, EC 5.3.3.18). Catalysed by 2-(1,2-epoxy-1,2-dihydrophenyl)acetyl-CoA isomerase: A4U64_13520, A4U64_22555.
- 3-Oxo-5,6-dehydrosuberyl-CoA => 5-Carboxy-2-pentenoyl-CoA. 3-Oxo-5,6-dehydrosuberyl-CoA + CoA <=> 5-Carboxy-2-pentenoyl-CoA + Acetyl-CoA (R09839, EC 2.3.1.223). Catalysed by 2-(1,2-epoxy-1,2-dihydrophenyl)acetyl-CoA isomerase: A4U64_13520, A4U64_22555.
- 5-Carboxy-2-pentenoyl-CoA => (3S)-3-Hydroxyadipyl-CoA. 5-Carboxy-2-pentenoyl-CoA + H2O <=> (3S)-3-Hydroxyadipyl-CoA (R06942, EC 4.2.1.17). Catalysed by enoyl-CoA hydratase: A4U64_08185, A4U64_14595.
- (3S)-3-Hydroxyadipyl-CoA => 3-Oxoadipyl-CoA. (3S)-3-Hydroxyadipyl-CoA + NAD+ <=> 3-Oxoadipyl-CoA + NADH + H+ (R06941, EC 1.1.1.157). Catalysed by 3-hydroxybutyryl-CoA dehydrogenase: A4U64_00750, A4U64_01235, A4U64_03165, A4U64_04955, A4U64_18095.
- 3-(2,3-Dihydroxyphenyl)propanoate => 2-Hydroxy-6-oxonona-2,4-diene-1,9-dioate. 3-(2,3-Dihydroxyphenyl)propanoate + Oxygen <=> 2-Hydroxy-6-oxonona-2,4-diene-1,9-dioate (R04376, EC 1.13.11.16). Catalysed by 2,3-dihydroxyphenylpropionate 1,2-dioxygenase: mhpB.
- 2-Hydroxy-6-oxonona-2,4-diene-1,9-dioate => Succinate + 2-Hydroxy-2,4-pentadienoate. 2-Hydroxy-2,4-pentadienoate + Succinate <=> 2-Hydroxy-6-oxonona-2,4-diene-1,9-dioate + H2O (R02603, EC 3.7.1.14). Catalysed by 2-hydroxy-6-oxonona-2,4-dienedioate hydrolase: A4U64_15530.
- 3-(3-Hydroxyphenyl)propanoic acid => 3-(2,3-Dihydroxyphenyl)propanoate. 3-(3-Hydroxyphenyl)propanoic acid + Oxygen + NADH + H+ <=> 3-(2,3-Dihydroxyphenyl)propanoate + H2O + NAD+ (R06786, EC 1.14.13.127). Catalysed by 3-(3-hydroxy-phenyl)propionate hydroxylase: A4U64_00410, A4U64_15270, A4U64_15635, A4U64_24810, A4U64_25025.
- Phenylpropanoate => cis-3-(Carboxy-ethyl)-3,5-cyclo-hexadiene-1,2-diol. Phenylpropanoate + Oxygen + NADH + H+ <=> cis-3-(Carboxy-ethyl)-3,5-cyclo-hexadiene-1,2-diol + NAD+ (R06782, EC 1.14.12.19). Catalysed by 3-phenylpropionate/trans-cinnamate dioxygenase ferredoxin reductase component: A4U64_02100, A4U64_13865, A4U64_15250, A4U64_22310, A4U64_26570; 3-phenylpropionate/trans-cinnamate dioxygenase subunit alpha: A4U64_15235; 3-phenylpropionate/trans-cinnamate dioxygenase subunit beta: A4U64_15230; 3-phenylpropionate/trans-cinnamate dioxygenase ferredoxin component: A4U64_15225, A4U64_22320.
- Phenylpyruvate <=> L-Phenylalanine. L-Phenylalanine + 2-Oxoglutarate <=> Phenylpyruvate + L-Glutamate (R00694, EC 2.6.1.9). Catalysed by histidinol-phosphate aminotransferase: A4U64_09540, A4U64_09835, A4U64_23005.
- D-Phenylalanine => Phenylpyruvate. D-Phenylalanine + H2O + Quinone <=> Phenylpyruvate + Ammonia + Hydroquinone (R01374, EC 1.4.5.1). Catalysed by D-amino-acid dehydrogenase: A4U64_04760.
- Phenylpyruvate => 2-Hydroxyphenylacetate. Phenylpyruvate + Oxygen <=> 2-Hydroxyphenylacetate + CO2 (R01372, EC 1.13.11.27). Catalysed by 4-hydroxyphenylpyruvate dioxygenase: A4U64_00520.
- Phenylacetaldehyde <=> Phenylacetic acid. Phenylacetaldehyde + NAD+ + H2O <=> Phenylacetic acid + NADH + H+ (R02536, EC 1.2.1.39). Catalysed by phenylacetaldehyde dehydrogenase: A4U64_06340.
- 2-Phenylacetamide => Phenylacetic acid. 2-Phenylacetamide + H2O <=> Phenylacetic acid + Ammonia (R02540, EC 3.5.1.4). Catalysed by amidase: A4U64_08220, A4U64_08690, A4U64_16945, A4U64_21985, A4U64_22385.
- L-Phenylalanine => 2-Phenylacetamide. L-Phenylalanine + Oxygen <=> 2-Phenylacetamide + CO2 (R00698, EC 1.11.1.21). Catalysed by catalase-peroxidase: A4U64_24635.
- Phenethylamine <=> Phenylacetaldehyde. Phenethylamine + Oxygen + H2O <=> Phenylacetaldehyde + Ammonia + Hydrogen peroxide (R02613, EC 1.4.3.21). Catalysed by primary-amine oxidase: A4U64_22355.
- Phenylethyl alcohol <=> Phenylacetaldehyde. Phenylethyl alcohol + NAD+ <=> Phenylacetaldehyde + NADH + H+ (R02611, EC 1.1.1.90). Catalysed by aryl-alcohol dehydrogenase: A4U64_22180.

This pathway is Phenylalanine metabolism - Rhodococcus sp. WB1.
KEGG pathway rhow00360
Class: Metabolism > Amino acid metabolism

## Modules complete in this genome
- Trans-cinnamate degradation, trans-cinnamate => acetyl-CoA (M00545)
